Cardiolipin Biosynthesis CL(i-14:0/22:0/22:0/a-25:0) (PW345539)

Organism: Mus musculus
Category: Metabolic
Propagated by homology from PW255143

Summary
Cardiolipin (CL) is an important component of the inner mitochondrial membrane where it constitutes about 20% of the total lipid composition. It is essential for the optimal function of numerous enzymes that are involved in mitochondrial energy metabolism (Wikipedia). Cardiolipin biosynthesis occurs mainly in the mitochondria, but there also exists an alternative synthesis route for CDP-diacylglycerol that takes place in the endoplasmic reticulum. This second route may supplement this pathway. All membrane-localized enzymes are coloured dark green in the image. First, dihydroxyacetone phosphate (or glycerone phosphate) from glycolysis is used by the cytosolic enzyme glycerol-3-phosphate dehydrogenase [NAD(+)] to synthesize sn-glycerol 3-phosphate. Second, the mitochondrial outer membrane enzyme glycerol-3-phosphate acyltransferase esterifies an acyl-group to the sn-1 position of sn-glycerol 3-phosphate to form 1-acyl-sn-glycerol 3-phosphate (lysophosphatidic acid or LPA). Third, the enzyme 1-acyl-sn-glycerol-3-phosphate acyltransferase converts LPA into phosphatidic acid (PA or 1,2-diacyl-sn-glycerol 3-phosphate) by esterifying an acyl-group to the sn-2 position of the glycerol backbone. PA is then transferred to the inner mitochondrial membrane to continue cardiolipin synthesis. Fourth, magnesium-dependent phosphatidate cytidylyltransferase catalyzes the conversion of PA into CDP-diacylglycerol. Fifth, CDP-diacylglycerol--glycerol-3-phosphate 3-phosphatidyltransferase synthesizes phosphatidylglycerophosphate (PGP). Sixth, phosphatidylglycerophosphatase and protein-tyrosine phosphatase dephosphorylates PGP to form phosphatidylglycerol (PG). Last, cardiolipin synthase catalyzes the synthesis of cardiolipin by transferring a phosphatidyl group from a second CDP-diacylglycerol to PG. It requires a divalent metal cation cofactor.

Proteins
Glycerol-3-phosphate dehydrogenase [NAD(+)], cytoplasmic (Gpd1, P13707); Glycerol-3-phosphate dehydrogenase [NAD(+)], cytoplasmic (Gpd1, Q5DTS5); 1-Acyl-sn-glycerol-3-phosphate acyltransferase epsilon (Agpat5, Q9D1E8); 1-acyl-sn-glycerol-3-phosphate acyltransferase epsilon (Agpat5, Q8CGN6); Phosphatidate cytidylyltransferase 2 (Cds2, Q99L43); Phosphatidate cytidylyltransferase 2 (Cds2, Q6NSU1); CDP-diacylglycerol--glycerol-3-phosphate 3-phosphatidyltransferase, mitochondrial (Pgs1, Q8BHF7); CDP-diacylglycerol--glycerol-3-phosphate 3-phosphatidyltransferase, mitochondrial (Pgs1, Q8R4R7); Phosphatidylglycerophosphatase and protein-tyrosine phosphatase 1 (Ptpmt1, Q66GT5); Phosphatidylglycerophosphatase and protein-tyrosine phosphatase 1 (Ptpmt1, Q9D622); Glycerol-3-phosphate acyltransferase; Cardiolipin synthase

Genes in the diagram
Gpam, Crls1

Metabolites
Coenzyme A; Cytidine monophosphate; Cytidine triphosphate; Dihydroxyacetone phosphate; Docosanoyl-CoA; Glycerol 3-phosphate; Hydrogen Ion; Isotetradecanoyl-CoA; LysoPA(i-14:0/0:0); NAD; NADH; PG(16:0/16:0); Phosphate; Pyrophosphate; Water

Reactions among these elements
1. Dihydroxyacetone phosphate + NADH => Glycerol 3-phosphate + NAD; catalysed by Glycerol-3-phosphate dehydrogenase [NAD(+)], cytoplasmic (Gpd1)
2. Isotetradecanoyl-CoA + Glycerol 3-phosphate => Coenzyme A + LysoPA(i-14:0/0:0); catalysed by Glycerol-3-phosphate acyltransferase